One subsystem of bin34_IDBA_re-assembly_contigs.fa_assembly.RAST.mdl (vicru93/Community-scale-metabolic-modelling-in-AD), a genome-scale metabolic model of an organism or community that the file does not name: 3 reactions and 4 genes.
The model file names no subsystems; reactions are grouped by the subsystem or pathway that their identifiers have in BiGG, VMH, KEGG or MetaCyc, so a group may be only a fragment of its pathway.

- 2 Geranylgeranyl diphosphate → PPi + H+ + Prephytoene diphosphate in the cytosol. Geranylgeranyl-diphosphate:geranylgeranyl-diphosphate geranylgeranyltransferase (EC 2.5.1.99, 2.5.1.32), encoded by bin34_IDBA_re-assembly_contigs.fa_assembly.RAST.CDS.1656_mRNA and bin34_IDBA_re-assembly_contigs.fa_assembly.RAST.CDS.126_mRNA and bin34_IDBA_re-assembly_contigs.fa_assembly.RAST.CDS.126 and bin34_IDBA_re-assembly_contigs.fa_assembly.RAST.CDS.1656.
- Prephytoene diphosphate → PPi + H+ + 15-cis-Phytoene in the cytosol. prephytoene diphosphate:geranylgeranyl-diphosphate geranylgeranyltransferase (EC 2.5.1.32), encoded by bin34_IDBA_re-assembly_contigs.fa_assembly.RAST.CDS.1656_mRNA and bin34_IDBA_re-assembly_contigs.fa_assembly.RAST.CDS.126_mRNA and bin34_IDBA_re-assembly_contigs.fa_assembly.RAST.CDS.126 and bin34_IDBA_re-assembly_contigs.fa_assembly.RAST.CDS.1656.
- Prephytoene diphosphate → PPi + H+ + Phytoene in the cytosol. prephytoene diphosphate:geranylgeranyl-diphosphate geranylgeranyltransferase (EC 2.5.1.32), encoded by bin34_IDBA_re-assembly_contigs.fa_assembly.RAST.CDS.1656_mRNA and bin34_IDBA_re-assembly_contigs.fa_assembly.RAST.CDS.126_mRNA and bin34_IDBA_re-assembly_contigs.fa_assembly.RAST.CDS.126 and bin34_IDBA_re-assembly_contigs.fa_assembly.RAST.CDS.1656.

Subsystem: Carotenoid biosynthesis